One subsystem of EMBL GEMs Corynebacterium casei LMG S 19264, a genome-scale metabolic model of Corynebacterium casei LMG S 19264: 8 reactions and 5 genes.
The model file names no subsystems; reactions are grouped by the subsystem or pathway that their identifiers have in BiGG, VMH, KEGG or MetaCyc, so a group may be only a fragment of its pathway.

1. 4 hydroxyphenylacetate 3 monooxygenase FADH2, EC 1.14.14.9
   Flavin adenine dinucleotide reduced + O2 + 4-Hydroxyphenylacetate => Flavin adenine dinucleotide oxidized + H2O + 3-4-Dihydroxyphenylacetate  (cytosol)
   Genes: WP_025386863.1

2. 3 4 dihydroxyphenylacetate 2 3 dioxygenase, EC 1.13.11.15
   O2 + 3-4-Dihydroxyphenylacetate => H+ + 2-Hydroxy-5-carboxymethylmuconate-Semialdehyde  (cytosol)

3. 4 carboxy 2 hydroxymuconate 6 semialdehyde dehydrogenase, EC 1.2.1.60
   H2O + Nicotinamide adenine dinucleotide + 2-Hydroxy-5-carboxymethylmuconate-Semialdehyde => 2 H+ + Nicotinamide adenine dinucleotide - reduced + 5-Carboxymethyl-2-hydroxymuconate  (cytosol)
   Genes: WP_025388333.1

4. 5 carboxymethyl 2 hydroxymuconate delta isomerase, EC 5.3.3.10
   5-Carboxymethyl-2-hydroxymuconate => 5-Carboxy-2-oxohept-3-enedioate  (cytosol)

5. 5 carboxy 2 oxohept 3 enedioate decarboxylation
   H+ + 5-Carboxy-2-oxohept-3-enedioate => CO2 + 2-Hydroxyhepta-2-4-dienedioate  (cytosol)
   Genes: WP_025387855.1

6. 2hh24dd hydratase
   H2O + 2-Hydroxyhepta-2-4-dienedioate => 4-Hydroxy-2-ketopimelate  (cytosol)
   Genes: WP_025388331.1

7. 4h2kpi Lyase, EC 4.1.2.52
   4-Hydroxy-2-ketopimelate => Pyruvate + Succinic semialdehyde  (cytosol)
   Genes: WP_025388330.1

8. 4 hydroxyphenylacetate 3 monooxygenase nadh, EC 1.14.14.9
   H+ + Nicotinamide adenine dinucleotide - reduced + O2 + 4-Hydroxyphenylacetate => H2O + Nicotinamide adenine dinucleotide + 3-4-Dihydroxyphenylacetate  (cytosol)
   Genes: WP_025386863.1

Genes: WP_025388331.1, WP_025388330.1, WP_025386863.1, WP_025388333.1, WP_025387855.1

Subsystem: 4 hydroxyphenylacetate catabolism